Purine synthesis in Bacteroides thetaiotaomicron
Subsystem of Bacteroides_thetaiotaomicron_VPI_5482.mat&Lactobacillus_plantarum_JDM1.mat (Aruldoss-Immanuel/Community_model), a genome-scale metabolic model of Bacteroides thetaiotaomicron. It holds 24 reactions and 26 genes.

- N6-(1,2-Dicarboxyethyl)-AMP <=> AMP + Fumarate in the c org1. adenylsuccinate lyase, encoded by 6666666.58896.peg.4124_org1.
- (S)-2-[5-Amino-1-(5-phospho-D-ribosyl)imidazole-4-carboxamido]succinate <=> 5-Amino-1-(5-Phospho-D-ribosyl)imidazole-4-carboxamide + Fumarate in the c org1. adenylosuccinate lyase, encoded by 6666666.58896.peg.4124_org1.
- 10-Formyltetrahydrofolate + 5-Amino-1-(5-Phospho-D-ribosyl)imidazole-4-carboxamide <=> 5-Formamido-1-(5-phospho-D-ribosyl)imidazole-4-carboxamide + 5,6,7,8-Tetrahydrofolate in the c org1. Phosphoribosylaminoimidazolecarboxamide Formyltransferase, encoded by 6666666.58896.peg.4064_org1 or 6666666.58896.peg.544_org1.
- H2O + IMP <=> 5-Formamido-1-(5-phospho-D-ribosyl)imidazole-4-carboxamide in the c org1. IMP Cyclohydrolase, encoded by 6666666.58896.peg.4064_org1.
- L-glutamine + H2O + 5-Phospho-alpha-D-ribose 1-diphosphate => L-glutamate(1-) + Diphosphate + 5-Phospho-beta-D-ribosylamine in the c org1. Glutamine Phosphoribosyldiphosphate Amidotransferase, encoded by 226186.12.peg.4662_org1 or 6666666.58896.peg.583_org1.
- ATP + Glycine + 5-Phospho-beta-D-ribosylamine => ADP + N1-(5-Phospho-D-ribosyl)glycinamide + H+ + phosphate in the c org1. phosphoribosylglycinamide synthetase, encoded by 226186.12.peg.3316_org1.
- 10-Formyltetrahydrofolate + N1-(5-Phospho-D-ribosyl)glycinamide => N2-Formyl-N1-(5-phospho-D-ribosyl)glycinamide + H+ + 5,6,7,8-Tetrahydrofolate in the c org1. phosphoribosylglycinamide formyltransferase, irreversible, encoded by 226186.12.peg.2929_org1 or 226186.12.peg.3428_org1 or 6666666.58896.peg.740_org1.
- ATP + N2-Formyl-N1-(5-phospho-D-ribosyl)glycinamide + L-glutamine + H2O => ADP + 2-(Formamido)-N1-(5-phospho-D-ribosyl)acetamidine + L-glutamate(1-) + H+ + phosphate in the c org1. Phosphoribosylformylglycinamidine Synthase, encoded by 6666666.58896.peg.1846_org1.
- ATP + 2-(Formamido)-N1-(5-phospho-D-ribosyl)acetamidine => ADP + 5-amino-1-(5-phospho-D-ribosyl)imidazole + 2 H+ + phosphate in the c org1. phosphoribosylaminoimidazole synthase, encoded by 6666666.58896.peg.4491_org1.
- 5-amino-1-(5-phospho-D-ribosyl)imidazole + ATP + Bicarbonate => 5-amino-1-(5-phospho-D-ribosyl)imidazole-4-carboxylate + ADP + H+ + phosphate in the c org1. Phosphoribosylaminoimidazole carboxylase, encoded by 6666666.58896.peg.2694_org1.
- 5-amino-1-(5-phospho-D-ribosyl)imidazole-4-carboxylate + L-aspartate(1-) + ATP => (S)-2-[5-Amino-1-(5-phospho-D-ribosyl)imidazole-4-carboxamido]succinate + ADP + H+ + phosphate in the c org1. phosphoribosylaminoimidazolesuccinocarboxamide synthase, encoded by 6666666.58896.peg.4497_org1.
- ATP + Formate + N1-(5-Phospho-D-ribosyl)glycinamide => ADP + N2-Formyl-N1-(5-phospho-D-ribosyl)glycinamide + H+ + phosphate in the c org1. GAR transformylase-T, encoded by 6666666.58896.peg.740_org1.
- N6-(1,2-Dicarboxyethyl)-AMP <=> AMP + Fumarate in the c org2. adenylsuccinate lyase, encoded by 644042.15.peg.2716_org2.
- (S)-2-[5-Amino-1-(5-phospho-D-ribosyl)imidazole-4-carboxamido]succinate <=> 5-Amino-1-(5-Phospho-D-ribosyl)imidazole-4-carboxamide + Fumarate in the c org2. adenylosuccinate lyase, encoded by 644042.15.peg.2716_org2.
- 10-Formyltetrahydrofolate + 5-Amino-1-(5-Phospho-D-ribosyl)imidazole-4-carboxamide <=> 5-Formamido-1-(5-phospho-D-ribosyl)imidazole-4-carboxamide + 5,6,7,8-Tetrahydrofolate in the c org2. Phosphoribosylaminoimidazolecarboxamide Formyltransferase, encoded by 644042.15.peg.2252_org2.
- H2O + IMP <=> 5-Formamido-1-(5-phospho-D-ribosyl)imidazole-4-carboxamide in the c org2. IMP Cyclohydrolase, encoded by 644042.15.peg.2252_org2.
- L-glutamine + H2O + 5-Phospho-alpha-D-ribose 1-diphosphate => L-glutamate(1-) + Diphosphate + 5-Phospho-beta-D-ribosylamine in the c org2. Glutamine Phosphoribosyldiphosphate Amidotransferase, encoded by 644042.15.peg.2255_org2.
- ATP + Glycine + 5-Phospho-beta-D-ribosylamine => ADP + N1-(5-Phospho-D-ribosyl)glycinamide + H+ + phosphate in the c org2. phosphoribosylglycinamide synthetase, encoded by 644042.15.peg.2251_org2.
- 10-Formyltetrahydrofolate + N1-(5-Phospho-D-ribosyl)glycinamide => N2-Formyl-N1-(5-phospho-D-ribosyl)glycinamide + H+ + 5,6,7,8-Tetrahydrofolate in the c org2. phosphoribosylglycinamide formyltransferase, irreversible, encoded by 644042.15.peg.2253_org2.
- ATP + N2-Formyl-N1-(5-phospho-D-ribosyl)glycinamide + L-glutamine + H2O => ADP + 2-(Formamido)-N1-(5-phospho-D-ribosyl)acetamidine + L-glutamate(1-) + H+ + phosphate in the c org2. Phosphoribosylformylglycinamidine Synthase, encoded by 644042.15.peg.2256_org2 or (644042.15.peg.2257_org2 and 644042.15.peg.2258_org2).
- ATP + 2-(Formamido)-N1-(5-phospho-D-ribosyl)acetamidine => ADP + 5-amino-1-(5-phospho-D-ribosyl)imidazole + 2 H+ + phosphate in the c org2. phosphoribosylaminoimidazole synthase, encoded by 644042.15.peg.2254_org2.
- 5-amino-1-(5-phospho-D-ribosyl)imidazole + ATP + Bicarbonate => 5-amino-1-(5-phospho-D-ribosyl)imidazole-4-carboxylate + ADP + H+ + phosphate in the c org2. Phosphoribosylaminoimidazole carboxylase, encoded by (644042.15.peg.2260_org2 or 644042.15.peg.957_org2) and 644042.15.peg.2261_org2.
- 5-amino-1-(5-phospho-D-ribosyl)imidazole-4-carboxylate + L-aspartate(1-) + ATP => (S)-2-[5-Amino-1-(5-phospho-D-ribosyl)imidazole-4-carboxamido]succinate + ADP + H+ + phosphate in the c org2. phosphoribosylaminoimidazolesuccinocarboxamide synthase, encoded by 644042.15.peg.2259_org2.
- ATP + Formate + N1-(5-Phospho-D-ribosyl)glycinamide => ADP + N2-Formyl-N1-(5-phospho-D-ribosyl)glycinamide + H+ + phosphate in the c org2. GAR transformylase-T, no gene assigned.

Genes: 6666666.58896.peg.4124_org1, 6666666.58896.peg.4064_org1, 6666666.58896.peg.544_org1, 6666666.58896.peg.2694_org1, 226186.12.peg.2929_org1, 226186.12.peg.3428_org1, 6666666.58896.peg.740_org1, 226186.12.peg.4662_org1, 6666666.58896.peg.583_org1, 226186.12.peg.3316_org1, 6666666.58896.peg.4491_org1, 6666666.58896.peg.4497_org1, 6666666.58896.peg.1846_org1, 644042.15.peg.2716_org2, 644042.15.peg.2252_org2, 644042.15.peg.2260_org2, 644042.15.peg.957_org2, 644042.15.peg.2261_org2, 644042.15.peg.2253_org2, 644042.15.peg.2255_org2, 644042.15.peg.2251_org2, 644042.15.peg.2254_org2, 644042.15.peg.2259_org2, 644042.15.peg.2256_org2, 644042.15.peg.2257_org2, 644042.15.peg.2258_org2